Path2Models BMID000000140924: Pentose and glucuronate interconversions
Organism: Thermoanaerobacter italicus (strain DSM 9252 / Ab9)
16 reactions and 27 genes.
The model assigns no subsystems; reactions are grouped by the KEGG pathway of their KEGG reaction, so a group may be only a fragment of its pathway. Arrows are two-way because the pipeline did not curate directions.

- D-xylulose 5-phosphate(2-) ⇌ D-ribulose 5-phosphate(2-) in the intracellular. D-Ribulose-5-phosphate 3-epimerase (EC 5.1.3.1), encoded by Thit_1304 or MetaCyc_GHTM_1341_MONOMER.
- H(+) + D-ribulose 5-phosphate(2-) + ADP ⇌ ATP + D-Ribulose in the intracellular. ATP:D-ribulose 5-phosphotransferase (EC 2.7.1.16, 2.7.1.47), encoded by Thit_1703.
- L-arabinopyranose ⇌ L-Ribulose in the intracellular. L-Arabinose aldose-ketose-isomerase (EC 5.3.1.4), encoded by Thit_1704.
- H(+) + ADP + L-ribulose 5-phosphate(2-) ⇌ L-Ribulose + ATP in the intracellular. ATP:L-ribulose 5-phosphotransferase (EC 2.7.1.16), encoded by Thit_1703.
- D-xylulose 5-phosphate(2-) ⇌ L-ribulose 5-phosphate(2-) in the intracellular. L-ribulose-5-phosphate 4-epimerase (EC 5.1.3.4), encoded by Thit_1702 or MetaCyc_GHTM_1757_MONOMER.
- H(+) + D-xylulose 5-phosphate(2-) + ADP ⇌ ATP + D-Xylulose in the intracellular. ATP:D-xylulose 5-phosphotransferase (EC 2.7.1.17), encoded by Thit_0177 or Thit_1569.
- D-xylose ⇌ D-Xylulose in the intracellular. D-xylose aldose-ketose-isomerase (EC 5.3.1.5), encoded by Thit_0176.
- H(+) + diphosphate(3-) + UDP-D-glucose(2-) ⇌ H(+) + UTP (3-) + alpha-D-glucose 1-phosphate(2-) in the intracellular. UTP:alpha-D-glucose-1-phosphate uridylyltransferase (EC 2.7.7.9), encoded by Thit_0715 or Thit_0906 or MetaCyc_GHTM_744_MONOMER or MetaCyc_GHTM_939_MONOMER.
- D-glucopyranuronate ⇌ D-fructuronate in the intracellular. D-glucuronate aldose-ketose-isomerase (EC 5.3.1.12), encoded by Thit_0180 or Thit_1741.
- H(+) + NADH(2-) + D-fructuronate ⇌ D-mannonate + NAD(+) in the intracellular. D-Mannonate:NAD+ 5-oxidoreductase (EC 1.1.1.57), encoded by Thit_0182 or Thit_1742.
- H2O + 2-dehydro-3-deoxy-D-gluconate ⇌ D-mannonate in the intracellular. D-mannonate hydro-lyase (EC 4.2.1.8), encoded by Thit_0184 or MetaCyc_GHTM_198_MONOMER.
- H(+) + NADH(2-) + 3-deoxy-D-glycero-hexo-2,5-diulosonate ⇌ 2-dehydro-3-deoxy-D-gluconate + NAD(+) in the intracellular. 2-Dehydro-3-deoxy-D-gluconate:NAD+ 5-oxidoreductase (EC 1.1.1.125, 1.1.1.127), encoded by Thit_1732 or MetaCyc_GHTM_1787_MONOMER.
- H2O + 2-dehydro-3-deoxy-D-gluconate ⇌ D-altronate in the intracellular. D-altronate hydro-lyase (2-dehydro-3-deoxy-D-gluconate-forming) (EC 4.2.1.7), encoded by Thit_0158 or Thit_0159 or MetaCyc_GHTM_173_MONOMER.
- D-Tagaturonate ⇌ alpha-D-galacturonate in the intracellular. D-Galacturonate aldose-ketose-isomerase (EC 5.3.1.12), encoded by Thit_0180 or Thit_1741.
- 5-dehydro-4-deoxy-D-glucuronate ⇌ 3-deoxy-D-glycero-hexo-2,5-diulosonate in the intracellular. 5-Dehydro-4-deoxy-D-glucuronate ketol-isomerase (EC 5.3.1.17), encoded by Thit_1734 or MetaCyc_GHTM_1789_MONOMER.
- H(+) + L-arabinopyranose + NADPH ⇌ NADP(+) + L-arabinitol in the intracellular. L-Arabitol:NADP+ 1-oxidoreductase (EC 1.1.1.21), encoded by MetaCyc_GHTM_732_MONOMER.

Genes: Thit_1304, MetaCyc_GHTM_1341_MONOMER, Thit_1704, Thit_1703, Thit_1702, MetaCyc_GHTM_1757_MONOMER, Thit_0177, Thit_1569, Thit_0176, Thit_0715, Thit_0906, MetaCyc_GHTM_744_MONOMER, MetaCyc_GHTM_939_MONOMER, Thit_0180, Thit_1741, Thit_0182, Thit_1742, Thit_0184, MetaCyc_GHTM_198_MONOMER, Thit_0158, Thit_0159, MetaCyc_GHTM_173_MONOMER, Thit_1734, MetaCyc_GHTM_1789_MONOMER, Thit_1732, MetaCyc_GHTM_1787_MONOMER, MetaCyc_GHTM_732_MONOMER